One subsystem of iCTH665 (maranasgroup/iCTH669), a genome-scale metabolic model of an organism or community that the file does not name: 10 reactions and 11 genes.
The model file names no subsystems; reactions are grouped by the subsystem or pathway that their identifiers have in BiGG, VMH, KEGG or MetaCyc, so a group may be only a fragment of its pathway.

1. Adenosylhomocysteinase, EC 3.3.1.1
   S Adenosyl homocysteine c + H2O_c → Adenosine_c + Homocysteine_c  (cytosol)
   Genes: GenBank_adenosylhomocysteinase_Clo1313_1057

2. Methionine synthase, EC 2.1.1.13
   5 Methyltetrahydrofolate c + Homocysteine_c → L Methionine c + Tetrahydrofolate_c  (cytosol)
   Genes: GenBank_glycoside_hydrolase_family_13_domain_protein_Clo1313_1588 or GenBank_Dockerin_type_1_Clo1313_1587 or GenBank_Vitamin_B12_dependent_methionine_synthase_activation_region_Clo1313_1582 or GenBank_homocysteine_S__methyltransferase_Clo1313_1581 or GenBank_cobalamin_B12__binding_domain_protein_Clo1313_0372

3. Methionine adenosyltransferase, EC 2.5.1.6
   ATP_c + H2O_c + L Methionine c → S Adenosyl L methionine c + Phosphate_c + PPi_c  (cytosol)
   Genes: GenBank_S__adenosylmethionine_synthetase_Clo1313_2924

4. 5-methyltetrahydropteroyltriglutamate---homocysteine S-methyltransferase, EC 2.1.1.14
   Homocysteine_c + 5 Methyltetrahydropteroyltri L glutamate c → L Methionine c + Tetrahydropteroyltri L glutamate c  (cytosol)
   Genes: GenBank_homocysteine_S__methyltransferase_Clo1313_1581

5. Homoserine O-succinyltransferase, EC 2.3.1.46
   L Homoserine c + Succinyl CoA c → CoA_c + O Succinyl L homoserine c  (cytosol)
   Genes: GenBank_homoserine_O__succinyltransferase_Clo1313_2537

6. Homoserine O trans acetylase, EC 2.3.1.31
   Acetyl CoA c + L Homoserine c ⇌ O Acetyl L homoserine c + CoA_c  (cytosol)
   Genes: GenBank_homoserine_O__succinyltransferase_Clo1313_2537

7. O-acetyl-L-homoserine:hydrogen sulfide S-(3-amino-3-carboxypropyl)transferase, EC 2.5.1.49
   O Acetyl L homoserine c + H2S_c → Acetate_c + Homocysteine_c  (cytosol)
   Genes: GenBank_O__acetylhomoserine/O__acetylserine_sulfhydrylase_Clo1313_2534 or GenBank_Cysteine_synthase_Clo1313_2335

8. O-Acetyl-L-homoserine succinate-lyase, EC 2.5.1.48
   O Acetyl L homoserine c + L Cysteine c ⇌ Acetate_c + Cystathionine_c + H plus c  (cytosol)
   Genes: GenBank_Cys/Met_metabolism_pyridoxal__phosphate__dependent_protein_Clo1313_0388

9. O-Succinyl-L-homoserine succinate-lyase (adding cysteine), EC 2.5.1.48
   Cystathionine_c + H plus c + Succinate_c ⇌ L Cysteine c + O Succinyl L homoserine c  (cytosol)
   Genes: GenBank_Cys/Met_metabolism_pyridoxal__phosphate__dependent_protein_Clo1313_0388

10. O-succinyl-L-homoserine succinate-lyase (adding hydrogen sulfide), EC 2.5.1.48, 2.5.1.-
   H2S_c + O Succinyl L homoserine c → Homocysteine_c + Succinate_c  (cytosol)
   Genes: GenBank_Cys/Met_metabolism_pyridoxal__phosphate__dependent_protein_Clo1313_0388

Genes: GenBank_S__adenosylmethionine_synthetase_Clo1313_2924, GenBank_adenosylhomocysteinase_Clo1313_1057, GenBank_glycoside_hydrolase_family_13_domain_protein_Clo1313_1588, GenBank_Dockerin_type_1_Clo1313_1587, GenBank_Vitamin_B12_dependent_methionine_synthase_activation_region_Clo1313_1582, GenBank_homocysteine_S__methyltransferase_Clo1313_1581, GenBank_cobalamin_B12__binding_domain_protein_Clo1313_0372, GenBank_O__acetylhomoserine/O__acetylserine_sulfhydrylase_Clo1313_2534, GenBank_Cysteine_synthase_Clo1313_2335, GenBank_Cys/Met_metabolism_pyridoxal__phosphate__dependent_protein_Clo1313_0388, GenBank_homoserine_O__succinyltransferase_Clo1313_2537

Subsystem: Methionine Metabolism